One subsystem of blankName (saracardoso/Metabolic_Models), a genome-scale metabolic model of Homo sapiens: 19 reactions and 16 genes.

reaction | equation | compartment | EC | gene rule | PMID
MAR03275 | FAD + linoleoyl-CoA → FADH2 + trans,cis,cis-2,9,12-octadecatrienoyl-CoA | mitochondria | 1.3.8.7, 1.3.8.8, 1.3.8.9, 1.3.99.- | ACADVL or ACADL or ACADM or ACAD9 | 8973539, 10407780, 11356167
MAR03277 | H2O + trans,cis,cis-2,9,12-octadecatrienoyl-CoA → (3S)-3-hydroxylinoleoyl-CoA | mitochondria | 4.2.1.17 | HADHA and EHHADH and ECHS1 | 9920399, 10407780, 7923814, 9568246
MAR03278 | (3S)-3-hydroxylinoleoyl-CoA + NAD+ → 3-oxolinoleoyl-CoA + H+ + NADH | mitochondria | 1.1.1.35, 1.1.1.211 | HSD17B10 and HADHA and HADH | 7846063
MAR03279 | 3-oxolinoleoyl-CoA + CoA → acetyl-CoA + cis,cis-palmito-7,10-dienoyl-CoA | mitochondria | 2.3.1.16, 1.1.1.211 | HADHA and HADHB and ACAA2 | 10407780, 9920399, 7923814, 9568246
MAR03280 | cis,cis-palmito-7,10-dienoyl-CoA + FAD → FADH2 + trans,cis,cis-2,7,10-hexadecatrienoyl-CoA | mitochondria | 1.3.8.7, 1.3.8.8, 1.3.8.9, 1.3.99.- | ACADVL or ACADL or ACADM or ACAD9 | 8973539, 10407780, 11356167
MAR03281 | H2O + trans,cis,cis-2,7,10-hexadecatrienoyl-CoA → (3S)-3-hydroxy-cis,cis-palmito-7,10-dienoyl-CoA | mitochondria | 4.2.1.17 | HADHA and EHHADH and ECHS1 | 9920399, 9568246, 7923814, 10407780, 7775433, 10407780
MAR03282 | (3S)-3-hydroxy-cis,cis-palmito-7,10-dienoyl-CoA + NAD+ → 3-oxo-cis,cis-7,10-hexadecadienoyl-CoA + H+ + NADH | mitochondria | 1.1.1.35, 1.1.1.211 | HSD17B10 and HADHA and HADH | 10407780, 7775433
MAR03283 | 3-oxo-cis,cis-7,10-hexadecadienoyl-CoA + CoA → acetyl-CoA + cis,cis-myristo-5,8-dienoyl-CoA | mitochondria | 2.3.1.16, 1.1.1.211 | HADHA and HADHB and ACAA2 | 10407780, 9568246, 7923814, 9920399, 7775433, 10407780
MAR03284 | cis,cis-myristo-5,8-dienoyl-CoA + FAD → FADH2 + trans-2-cis,cis-5,8-tetradecatrienoyl-CoA | mitochondria | 1.3.8.7, 1.3.8.8, 1.3.8.9, 1.3.99.- | ACADVL or ACADL or ACADM or ACAD9 | 8973539, 10407780, 11356167 Closed in the default model.
MAR03285 | H2O + trans-2-cis,cis-5,8-tetradecatrienoyl-CoA → 3(S)-hydroxy-(5Z,8Z)-tetradecadienoyl-CoA | mitochondria | 4.2.1.17 | HADHA and EHHADH and ECHS1 | -
MAR03286 | 3(S)-hydroxy-(5Z,8Z)-tetradecadienoyl-CoA + NAD+ → 3-oxo-cis,cis-5,8-tetradecadienoyl-CoA + H+ + NADH | mitochondria | 1.1.1.35, 1.1.1.211 | HSD17B10 and HADHA and HADH | -
MAR03287 | 3-oxo-cis,cis-5,8-tetradecadienoyl-CoA + CoA → acetyl-CoA + cis,cis-3,6-dodecadienoyl-CoA | mitochondria | 2.3.1.16, 1.1.1.211 | HADHA and HADHB and ACAA2 | -
MAR03288 | cis,cis-3,6-dodecadienoyl-CoA → trans,cis-lauro-2,6-dienoyl-CoA | mitochondria | 5.3.3.8, 5.3.3.- | ECH1 or ECI1 or ECI2 or EHHADH | 10407780
MAR03290 | H2O + trans,cis-lauro-2,6-dienoyl-CoA → (3S)-3-hydroxydodec-cis-6-enoyl-CoA | mitochondria | 4.2.1.17 | HADHA and EHHADH and ECHS1 | 9920399, 10407780, 7923814, 9568246
MAR03292 | (3S)-3-hydroxydodec-cis-6-enoyl-CoA + NAD+ → 3-oxolaur-6-cis-enoyl-CoA + H+ + NADH | mitochondria | 1.1.1.35, 1.1.1.211 | HSD17B10 and HADHA and HADH | -
MAR03293 | 3-oxolaur-6-cis-enoyl-CoA + CoA → 4-cis-decenoyl-CoA + acetyl-CoA | mitochondria | 2.3.1.16, 1.1.1.211 | HADHA and HADHB and ACAA2 | 7923814, 9920399, 10407780, 9568246
MAR03294 | 4-cis-decenoyl-CoA + FAD → 2-trans-4-cis-decadienoyl-CoA + FADH2 | mitochondria | 1.3.8.7, 1.3.8.8, 1.3.8.9, 1.3.99.- | ACADVL or ACADL or ACADM or ACAD9 | 8973539, 10407780, 11356167 Closed in the default model.
MAR03296 | 2-trans-4-cis-decadienoyl-CoA + H+ + NADH → NAD+ + trans-3-decenoyl-CoA | mitochondria | 1.3.1.34 | DECR1 or DECR2 | 7775433, 11356164
MAR03298 | (2E)-decenoyl-CoA ⇌ trans-3-decenoyl-CoA | mitochondria | 5.3.3.8 | ECI1 or ECI2 | 11356164, 7775433

Genes: ACADVL, ACADL, ACADM, ACAD9, HADHA, EHHADH, ECHS1, HSD17B10, HADH, HADHB, ACAA2, ECH1, ECI1, ECI2, DECR1, DECR2

Subsystem: Beta oxidation of di-unsaturated fatty acids (n-6) (mitochondrial)